One subsystem of Path2Models BMID000000141586, a genome-scale metabolic model of Acetobacter pasteurianus IFO 3283-07: 2 reactions and 4 genes.
The model assigns no subsystems; reactions are grouped by the KEGG pathway of their KEGG reaction, so a group may be only a fragment of its pathway. Arrows are two-way because the pipeline did not curate directions.

1. L-tyrosine:2-oxoglutarate aminotransferase, EC 2.6.1.1, 2.6.1.5, 2.6.1.57, 2.6.1.9
   2-oxoglutarate + L-tyrosine zwitterion <=> 3-(4-hydroxyphenyl)pyruvate + L-glutamate  (intracellular)
   Genes: APA07_19530 or APA07_19540 or APA07_20750 or APA07_23090

2. L-Tyrosine:oxygen oxidoreductase (deaminating), EC 1.4.3.2
   H(+) + H2O + dioxygen + L-tyrosine zwitterion <=> H(+) + NH4(+) + 3-(4-hydroxyphenyl)pyruvate + hydrogen peroxide  (intracellular)
   Genes: APA07_19530 or APA07_19540 or APA07_20750 or APA07_23090

Genes: APA07_19530, APA07_19540, APA07_20750, APA07_23090

Subsystem: Isoquinoline alkaloid biosynthesis